# Chloroalkane and chloroalkene degradation - Listeria monocytogenes 07PF0776 (serotype 4b)
KEGG pathway lmp00625
Organism: Listeria monocytogenes 07PF0776 (serotype 4b) (Prokaryotes > Bacteria > Bacilli > Listeria)
Genes are placed on KEGG's reference pathway by orthology. The organism may not use every step.
Class: Metabolism > Xenobiotics biodegradation and metabolism

## Reactions
trans-3-Chloro-2-propene-1-ol => trans-3-Chloroallyl aldehyde. trans-3-Chloro-2-propene-1-ol + NAD+ <=> trans-3-Chloroallyl aldehyde + NADH + H+ (R05233, EC 1.1.1.1). Catalysed by acetaldehyde dehydrogenase / alcohol dehydrogenase: MUO_08395.
cis-3-Chloro-2-propene-1-ol => cis-3-Chloroallyl aldehyde. cis-3-Chloro-2-propene-1-ol + NAD+ <=> cis-3-Chloroallyl aldehyde + NADH + H+ (R05234, EC 1.1.1.1). Catalysed by acetaldehyde dehydrogenase / alcohol dehydrogenase: MUO_08395.
